One subsystem of SRR9206185.asm1 (Gibbons-Lab/2021_microbiome_course_data), a genome-scale metabolic model of an organism or community that the file does not name: 43 reactions and 30 genes.
The model file names no subsystems; reactions are grouped by the subsystem or pathway that their identifiers have in BiGG, VMH, KEGG or MetaCyc, so a group may be only a fragment of its pathway.

reaction | equation | compartment | EC | gene rule | PMID
L arabinitol transport via passive diffusion | L Arabinitol [extracellular space] <=> L Arabinitol [cytosol] | several | - | - | -
Acetaldehyde reversible transport | Acetaldehyde [extracellular space] <=> Acetaldehyde [cytosol] | several | - | none (spontaneous) | -
Transport of N-Acetyl-L-Glutamate, Diffusion | N-Acetyl-L-glutamate [cytosol] <=> N-Acetyl-L-glutamate [extracellular space] | several | - | - | -
L alanine reversible transport via proton symport | L-Alanine [extracellular space] + H+ [extracellular space] => L-Alanine [cytosol] + H+ [cytosol] | several | - | k141_128_213 | -
Alanine-Sodium symporter | L-Alanine [extracellular space] + Sodium [extracellular space] => L-Alanine [cytosol] + Sodium [cytosol] | several | - | k141_103_139 or k141_128_213 | -
L-asparagine transport in via sodium symport | L-Asparagine [extracellular space] + Sodium [extracellular space] => L-Asparagine [cytosol] + Sodium [cytosol] | several | - | k141_103_139 | -
Benzoate transport (diffusion) | Benzoate [extracellular space] <=> Benzoate [cytosol] | several | - | none (spontaneous) | -
CAATPS | ATP [cytosol] + 2 Calcium [cytosol] + H2O [cytosol] => ADP [cytosol] + 2 Calcium [extracellular space] + H+ [extracellular space] + Phosphate [cytosol] | several | - | k141_28_26 | -
CO2 transporter via diffusion | CO2 [extracellular space] <=> CO2 [cytosol] | several | - | none (spontaneous) | -
Deoxyribose transport via ABC system | ATP [cytosol] + Deoxyribose [extracellular space] + H2O [cytosol] => ADP [cytosol] + Deoxyribose [cytosol] + H+ [cytosol] + Phosphate [cytosol] | several | - | k141_156_11 | -
D lactate transport via proton symport | H+ [extracellular space] + D-Lactate [extracellular space] => H+ [cytosol] + D-Lactate [cytosol] | several | - | k141_48_57 | -
Iron  II  transport | Fe2+ [extracellular space] => Fe2+ [cytosol] | several | - | k141_128_222 or k141_156_2 or k141_38_130 or k141_59_19 | -
Glycoaldehydye reversible transport | Glycolaldehyde [extracellular space] <=> Glycolaldehyde [cytosol] | several | - | - | -
D-glucose transport in via proton symport | D-Glucose [extracellular space] + H+ [extracellular space] => D-Glucose [cytosol] + H+ [cytosol] | several | - | k141_103_115 or k141_148_6 | -
Glyceraldehyde facilitated diffusion | D-Glyceraldehyde [extracellular space] <=> D-Glyceraldehyde [cytosol] | several | - | k141_108_165 | -
Glycolate transport via diffusion | Glycolate [extracellular space] <=> Glycolate [cytosol] | several | - | - | -
Glycolate transport via proton symport, reversible | Glycolate [extracellular space] + H+ [extracellular space] => Glycolate [cytosol] + H+ [cytosol] | several | - | k141_48_57 | -
Glycerol transport via channel | Glycerol [cytosol] <=> Glycerol [extracellular space] | several | - | k141_108_165 | -
Glycine reversible transport via proton symport | Glycine [extracellular space] + H+ [extracellular space] => Glycine [cytosol] + H+ [cytosol] | several | - | k141_128_213 | -
Glycine transport via sodium symport | Glycine [extracellular space] + Sodium [extracellular space] => Glycine [cytosol] + Sodium [cytosol] | several | - | k141_103_139 | -
Guanine transport | Guanine [extracellular space] <=> Guanine [cytosol] | several | - | k141_54_228 | -
H2O transport via diffusion | H2O [extracellular space] <=> H2O [cytosol] | several | - | k141_108_165 or k141_148_6 or k141_2_149 (can also be spontaneous) | -
Potassium reversible transport  via proton symport | H+ [extracellular space] + Potassium [extracellular space] => H+ [cytosol] + Potassium [cytosol] | several | - | k141_131_3 or (k141_131_3 and k141_73_3) | -
Lactose transport via proton symport | H+ [extracellular space] + Lactose [extracellular space] => H+ [cytosol] + Lactose [cytosol] | several | - | - | -
L lactate reversible transport via proton symport | H+ [extracellular space] + L-Lactate [extracellular space] => H+ [cytosol] + L-Lactate [cytosol] | several | - | k141_48_57 | -
D mannose transport in via proton symport | H+ [extracellular space] + D-Mannose [extracellular space] => H+ [cytosol] + D-Mannose [cytosol] | several | - | k141_128_120 or k141_3_38 | -
Sodium transport (uniport) | Sodium [extracellular space] => Sodium [cytosol] | several | - | k141_148_6 or k141_33_58 | -
Sodium proton antiporter  HNA is 11 | H+ [extracellular space] + Sodium [cytosol] => H+ [cytosol] + Sodium [extracellular space] | several | - | k141_108_107 or k141_110_52 or k141_134_6 or k141_154_7 | -
Ammonia reversible transport | Ammonium [extracellular space] <=> Ammonium [cytosol] | several | - | k141_73_8 | -
NO transport (diffusion) | Nitric oxide [extracellular space] <=> Nitric oxide [cytosol] | several | - | - | -
Octadecenoate  n C181  transport in via uniport | Octadecenoate (n-C18:1) [extracellular space] <=> Octadecenoate (n-C18:1) [cytosol] | several | - | - | -
Phenylacetaldehyde transport  extracellular | Phenylacetaldehyde [cytosol] <=> Phenylacetaldehyde [extracellular space] | several | - | - | -
Heme transport | Protoheme [extracellular space] <=> Protoheme [cytosol] | several | - | - | -
Phosphate reversible transport via symport | H+ [extracellular space] + Phosphate [extracellular space] => H+ [cytosol] + Phosphate [cytosol] | several | - | k141_131_34 or k141_147_9 | -
L proline reversible transport via proton symport | H+ [extracellular space] + L-Proline [extracellular space] => H+ [cytosol] + L-Proline [cytosol] | several | - | k141_108_82 | -
Na+/Proline-L symporter | Sodium [extracellular space] + L-Proline [extracellular space] => Sodium [cytosol] + L-Proline [cytosol] | several | - | k141_33_58 | -
Putrescine/ornithine antiporter | Ornithine [cytosol] + Putrescine [extracellular space] <=> Ornithine [extracellular space] + Putrescine [cytosol] | several | - | - | -
Spermidine transport in via proton antiport | H+ [extracellular space] + Spermidine [cytosol] => H+ [cytosol] + Spermidine [extracellular space] | several | - | - | -
Succinate transport via proton symport | H+ [extracellular space] + Succinate [extracellular space] => H+ [cytosol] + Succinate [cytosol] | several | - | k141_66_7 | -
Thymine reversible transport via facilated diffusion | Thymine [extracellular space] <=> Thymine [cytosol] | several | - | k141_54_228 | -
Uracil transport via facilated diffusion | Uracil [extracellular space] <=> Uracil [cytosol] | several | - | k141_54_228 or k141_60_121 | -
Urea transport via facilitate diffusion | Urea [extracellular space] <=> Urea [cytosol] | several | - | k141_108_165 or k141_148_6 or k141_33_58 | -
D xylose reversible transport | D-Xylose [extracellular space] <=> D-Xylose [cytosol] | several | - | k141_40_89 | -

Subsystem: Transport, extracellular